One subsystem of Gut microbiome atlas model msp_1979, a genome-scale metabolic model of Lachnospiraceae bacterium UBA3273 (metagenomic species pangenome msp_1979): 3 reactions.
The model file names no subsystems; reactions are grouped by the subsystem or pathway that their identifiers have in BiGG, VMH, KEGG or MetaCyc, so a group may be only a fragment of its pathway.

reaction | equation | compartment | EC | gene rule | PMID
1,2-Dichloroethane halidohydrolase | H2O + Dutch liquid <=> H+ + Cl- + 2-Chloroethanol | cytosol | 3.8.1.5 | - | -
trans-1,3-Dichloropropene chlorohydrolase | H2O + trans-1,3-Dichloropropene <=> H+ + Cl- + trans-3-Chloro-2-propene-1-ol | cytosol | 3.8.1.5 | - | -
cis-1,3-Dichloropropene chlorohydrolase | H2O + cis-1,3-Dichloropropene <=> H+ + Cl- + cis-3-Chloro-2-propene-1-ol | cytosol | 3.8.1.5 | - | -

Subsystem: Chloroalkane and chloroalkene degradation